# Cardiolipin Biosynthesis CL(18:1(11Z)/18:3(6Z,9Z,12Z)/20:0/20:5(5Z,8Z,11Z,14Z,17Z)) (SMP0085152, PW086170)

Organism: Caenorhabditis elegans
Category: Metabolic

## Description
Cardiolipin (CL) is an important component of the inner mitochondrial membrane where it constitutes about 20% of the total lipid composition. It is essential for the optimal function of numerous enzymes that are involved in mitochondrial energy metabolism (Wikipedia). Cardiolipin biosynthesis occurs mainly in the mitochondria, but there also exists an alternative synthesis route for CDP-diacylglycerol that takes place in the endoplasmic reticulum. This second route may supplement this pathway. All membrane-localized enzymes are coloured dark green in the image. First, dihydroxyacetone phosphate (or glycerone phosphate) from glycolysis is used by the cytosolic enzyme glycerol-3-phosphate dehydrogenase [NAD(+)] to synthesize sn-glycerol 3-phosphate. Second, the mitochondrial outer membrane enzyme glycerol-3-phosphate acyltransferase esterifies an acyl-group to the sn-1 position of sn-glycerol 3-phosphate to form 1-acyl-sn-glycerol 3-phosphate (lysophosphatidic acid or LPA). Third, the enzyme 1-acyl-sn-glycerol-3-phosphate acyltransferase converts LPA into phosphatidic acid (PA or 1,2-diacyl-sn-glycerol 3-phosphate) by esterifying an acyl-group to the sn-2 position of the glycerol backbone. PA is then transferred to the inner mitochondrial membrane to continue cardiolipin synthesis. Fourth, magnesium-dependent phosphatidate cytidylyltransferase catalyzes the conversion of PA into CDP-diacylglycerol. Fifth, CDP-diacylglycerol--glycerol-3-phosphate 3-phosphatidyltransferase synthesizes phosphatidylglycerophosphate (PGP). Sixth, phosphatidylglycerophosphatase and protein-tyrosine phosphatase dephosphorylates PGP to form phosphatidylglycerol (PG). Last, cardiolipin synthase catalyzes the synthesis of cardiolipin by transferring a phosphatidyl group from a second CDP-diacylglycerol to PG.

## Reactions
1. NADH + Dihydroxyacetone phosphate + Hydrogen Ion => NAD + Glycerol 3-phosphate; enzyme: Glycerol-3-phosphate dehydrogenase [NAD(+)], cytoplasmic (gpdh-2)
2. Glycerol 3-phosphate + cis-Vaccenoyl-CoA => Coenzyme A + LPA(18:1(11Z)/0:0); enzyme: Probable glycerol-3-phosphate acyltransferase, mitochondrial (acl-6)
3. gamma-Linolenoyl-CoA + LPA(18:1(11Z)/0:0) => Coenzyme A + PA(18:1(11Z)/18:3(6Z,9Z,12Z)); enzyme: Putative 1-acyl-sn-glycerol-3-phosphate acyltransferase acl-1 (acl-1)
4. Transport: PA(18:1(11Z)/18:3(6Z,9Z,12Z)) [Mitochondrial Outer Membrane] => PA(18:1(11Z)/18:3(6Z,9Z,12Z)) [Mitochondrial Inner Membrane]
5. PA(18:1(11Z)/18:3(6Z,9Z,12Z)) + Cytidine triphosphate => Pyrophosphate + CDP-DG(18:1(11Z)/18:3(6Z,9Z,12Z)); enzyme: Phosphatidate cytidylyltransferase (cdgs-1); EC 2.7.7.41
6. CDP-DG(18:1(11Z)/18:3(6Z,9Z,12Z)) + Glycerol 3-phosphate => PGP(18:1(11Z)/18:3(6Z,9Z,12Z)) + Cytidine monophosphate; enzyme: CDP-diacylglycerol--glycerol-3-phosphate 3-phosphatidyltransferase (pgs-1); EC 2.7.8.5
7. PGP(18:1(11Z)/18:3(6Z,9Z,12Z)) + Water => PG(18:1(11Z)/18:3(6Z,9Z,12Z)) + Phosphate; enzyme: Uncharacterized protein (F13D11.3)
8. CDP-DG(20:0/20:5(5Z,8Z,11Z,14Z,17Z)) + PG(18:1(11Z)/18:3(6Z,9Z,12Z)) => Cytidine monophosphate + CL(18:1(11Z)/18:3(6Z,9Z,12Z)/20:0/20:5(5Z,8Z,11Z,14Z,17Z)); enzyme: Probable cardiolipin synthase (CMP-forming) (crls-1)

## Linked pathways
Glycolysis via Dihydroxyacetone phosphate

## Proteins
Probable glycerol-3-phosphate dehydrogenase 2 (gpdh-2, P34517); Probable cardiolipin synthase (CMP-forming) (crls-1, O01916); Uncharacterized protein (F13D11.3, Q19388); CDP-diacylglycerol--glycerol-3-phosphate 3-phosphatidyltransferase (pgs-1, Q9BL79); Phosphatidate cytidylyltransferase (cdgs-1, P53439); Putative 1-acyl-sn-glycerol-3-phosphate acyltransferase acl-1 (acl-1, Q93841); Probable glycerol-3-phosphate acyltransferase, mitochondrial (acl-6, Q22949)

## Metabolites
CDP-DG(18:1(11Z)/18:3(6Z,9Z,12Z)); CDP-DG(20:0/20:5(5Z,8Z,11Z,14Z,17Z)); CL(18:1(11Z)/18:3(6Z,9Z,12Z)/20:0/20:5(5Z,8Z,11Z,14Z,17Z)); Coenzyme A; Cytidine monophosphate; Cytidine triphosphate; Dihydroxyacetone phosphate; Glycerol 3-phosphate; Hydrogen Ion; LPA(18:1(11Z)/0:0); NAD; NADH; PA(18:1(11Z)/18:3(6Z,9Z,12Z)); PG(18:1(11Z)/18:3(6Z,9Z,12Z)); PGP(18:1(11Z)/18:3(6Z,9Z,12Z)); Phosphate; Pyrophosphate; Water; cis-Vaccenoyl-CoA; gamma-Linolenoyl-CoA